Pathway: Porphyrin metabolism - Bacteroides fragilis NCTC 9343
KEGG pathway bfs00860
Organism: Bacteroides fragilis NCTC 9343 (Prokaryotes > Bacteria > Bacteroidota > Bacteroides)
Derived from the reference map by orthology, which does not show that the pathway is active here.
Class: Metabolism > Metabolism of cofactors and vitamins

Cobalamin biosynthesis, cobyrinate a,c-diamide => cobalamin (module M00122, complete in this genome)
Step 1: Cob(II)yrinate a,c diamide => Adenosyl cobyrinate a,c diamide. 2 ATP + 2 Cob(II)yrinate a,c diamide + [Reduced NADPH---hemoprotein reductase] <=> 2 Triphosphate + 2 Adenosyl cobyrinate a,c diamide + [Oxidized NADPH---hemoprotein reductase] (R12184, EC 2.5.1.17). Catalysed by cob(I)alamin adenosyltransferase: BF9343_3975, BF9343_2452.
Step 2: Adenosyl cobyrinate a,c diamide => Adenosyl cobyrinate hexaamide. Adenosyl cobyrinate a,c diamide + 4 L-Glutamine + 4 ATP + 4 H2O <=> Adenosyl cobyrinate hexaamide + 4 L-Glutamate + 4 Orthophosphate + 4 ADP (R05225, EC 6.3.5.10). Catalysed by adenosylcobyric acid synthase: cbiP (BF9343_2443).
Step 3: Adenosyl cobyrinate hexaamide => Adenosyl cobinamide. ATP + Adenosyl cobyrinate hexaamide + (R)-1-Aminopropan-2-ol <=> ADP + Orthophosphate + Adenosyl cobinamide (R07302, EC 6.3.1.10). Catalysed by adenosylcobinamide-phosphate synthase: BF9343_2441.
Step 4: Adenosyl cobinamide => Adenosyl cobinamide phosphate. Adenosyl cobinamide + ATP <=> Adenosyl cobinamide phosphate + ADP (R05221, EC 2.7.1.156). Catalysed by adenosylcobinamide kinase / adenosylcobinamide-phosphate guanylyltransferase: cobP (BF9343_2437). Alternatively: Adenosyl cobinamide + GTP <=> Adenosyl cobinamide phosphate + GDP (R06558, EC 2.7.1.156). Catalysed by adenosylcobinamide kinase / adenosylcobinamide-phosphate guanylyltransferase: cobP.
* Alternative to steps 3-4: Adenosyl cobyrinate hexaamide => Adenosyl cobinamide phosphate. Adenosyl cobyrinate hexaamide + D-1-Aminopropan-2-ol O-phosphate + ATP <=> Adenosyl cobinamide phosphate + ADP + Orthophosphate (R06529, EC 6.3.1.10). Catalysed by adenosylcobinamide-phosphate synthase: BF9343_2441.
Step 5: Adenosyl cobinamide phosphate => Adenosine-GDP-cobinamide. Adenosyl cobinamide phosphate + GTP <=> Adenosine-GDP-cobinamide + Diphosphate (R05222, EC 2.7.7.62). Catalysed by adenosylcobinamide kinase / adenosylcobinamide-phosphate guanylyltransferase: cobP.
Step 6: New starting compound: Dimethylbenzimidazole => N1-(5-Phospho-alpha-D-ribosyl)-5,6-dimethylbenzimidazole. Nicotinate D-ribonucleotide + Dimethylbenzimidazole <=> Nicotinate + N1-(5-Phospho-alpha-D-ribosyl)-5,6-dimethylbenzimidazole + H+ (R04148, EC 2.4.2.21). Catalysed by nicotinate-nucleotide--dimethylbenzimidazole phosphoribosyltransferase: BF9343_2438.
Step 7: N1-(5-Phospho-alpha-D-ribosyl)-5,6-dimethylbenzimidazole => alpha-Ribazole. N1-(5-Phospho-alpha-D-ribosyl)-5,6-dimethylbenzimidazole + H2O <=> alpha-Ribazole + Orthophosphate (R04594, EC 3.1.3.73). Catalysed by alpha-ribazole phosphatase: BF9343_2440.
Step 8: Adenosine-GDP-cobinamide + alpha-Ribazole => Cobamide coenzyme. Cobamide coenzyme + GMP <=> Adenosine-GDP-cobinamide + alpha-Ribazole (R05223, EC 2.7.8.26). Catalysed by adenosylcobinamide-GDP ribazoletransferase: BF9343_2439.

Further reactions
* Sirohydrochlorin => Cobalt-sirohydrochlorin. Sirohydrochlorin + Cobalt ion <=> Cobalt-sirohydrochlorin + 2 H+ (R05807, EC 4.99.1.3). Catalysed by sirohydrochlorin cobaltochelatase: BF9343_2459.
* Cobalt-sirohydrochlorin => Cobalt-factor III. Cobalt-sirohydrochlorin + S-Adenosyl-L-methionine <=> Cobalt-factor III + S-Adenosyl-L-homocysteine (R05808, EC 2.1.1.151). Catalysed by precorrin-2/cobalt-factor-2 C20-methyltransferase: BF9343_2158.
* Cobalt-precorrin 5B => Cobalt-precorrin 6. Cobalt-precorrin 5B + S-Adenosyl-L-methionine <=> Cobalt-precorrin 6 + S-Adenosyl-L-homocysteine (R07773, EC 2.1.1.195). Catalysed by cobalt-precorrin-5B (C1)-methyltransferase: BF9343_2469.
* Cobalt-dihydro-precorrin 6 => Cobalt-precorrin 7. Cobalt-dihydro-precorrin 6 + S-Adenosyl-L-methionine <=> Cobalt-precorrin 7 + S-Adenosyl-L-homocysteine + CO2 (R07774, EC 2.1.1.196). Catalysed by precorrin-6B C5,15-methyltransferase / cobalt-precorrin-6B C5,C15-methyltransferase: BF9343_2467.
* Cobalt-precorrin 7 => Cobalt-precorrin 8. Cobalt-precorrin 7 + S-Adenosyl-L-methionine <=> Cobalt-precorrin 8 + S-Adenosyl-L-homocysteine (R07775, EC 2.1.1.289). Catalysed by precorrin-6B C5,15-methyltransferase / cobalt-precorrin-6B C5,C15-methyltransferase: BF9343_2467.
* Cobyrinate => Cob(II)yrinate a,c diamide. Cobyrinate + 2 L-Glutamine + 2 ATP + 2 H2O <=> Cob(II)yrinate a,c diamide + 2 L-Glutamate + 2 ADP + 2 Orthophosphate (R05815, EC 6.3.5.11). Catalysed by cobyrinic acid a,c-diamide synthase: cobB (BF9343_2453).
* Precorrin 2 => Precorrin 3A. S-Adenosyl-L-methionine + Precorrin 2 <=> S-Adenosyl-L-homocysteine + Precorrin 3A + H+ (R03948, EC 2.1.1.130). Catalysed by precorrin-2/cobalt-factor-2 C20-methyltransferase: BF9343_2158.
* Precorrin 6Y => Precorrin 8X. 2 S-Adenosyl-L-methionine + Precorrin 6Y <=> 2 S-Adenosyl-L-homocysteine + Precorrin 8X + CO2 (R05149, EC 2.1.1.132). Catalysed by precorrin-6B C5,15-methyltransferase / cobalt-precorrin-6B C5,C15-methyltransferase: BF9343_2467.
* Hydrogenobyrinate => Hydrogenobyrinate a,c diamide. Hydrogenobyrinate + 2 L-Glutamine + 2 ATP + 2 H2O <=> Hydrogenobyrinate a,c diamide + 2 Orthophosphate + 2 L-Glutamate + 2 ADP (R05224, EC 6.3.5.9). Catalysed by cobyrinic acid a,c-diamide synthase: cobB.
* Hydrogenobyrinate a,c diamide => Cob(II)yrinate a,c diamide. Hydrogenobyrinate a,c diamide + Cobalt ion + ATP + H2O <=> Cob(II)yrinate a,c diamide + Orthophosphate + ADP + H+ (R05227, EC 6.6.1.2). Catalysed by cobaltochelatase CobN: BF9343_2462, BF9343_2624.
* Hydroxymethylbilane => Uroporphyrinogen III. Hydroxymethylbilane <=> Uroporphyrinogen III + H2O (R03165, EC 4.2.1.75). Catalysed by uroporphyrinogen-III synthase: BF9343_0074.
* Uroporphyrinogen III => Coproporphyrinogen III. Uroporphyrinogen III <=> Coproporphyrinogen III + 4 CO2 (R03197, EC 4.1.1.37). Catalysed by uroporphyrinogen decarboxylase: BF9343_2814.
* Coproporphyrinogen III => Protoporphyrinogen IX. Coproporphyrinogen III + 2 S-Adenosyl-L-methionine <=> Protoporphyrinogen IX + 2 CO2 + 2 L-Methionine + 2 5'-Deoxyadenosine (R06895, EC 1.3.98.3). Catalysed by oxygen-independent coproporphyrinogen III oxidase: hemN (BF9343_1901), BF9343_1859.
* Protoporphyrinogen IX => Protoporphyrin. Protoporphyrinogen IX + 3 Oxygen <=> Protoporphyrin + 3 Hydrogen peroxide (R03222, EC 1.3.3.4). Catalysed by protoporphyrinogen/coproporphyrinogen III oxidase: BF9343_1900.
* Coproporphyrinogen III => Coproporphyrin III. Coproporphyrinogen III + 3 Oxygen <=> Coproporphyrin III + 3 Hydrogen peroxide (R04178, EC 1.3.3.15). Catalysed by protoporphyrinogen/coproporphyrinogen III oxidase: BF9343_1900.
* Cob(I)yrinate a,c diamide => Adenosyl cobyrinate a,c diamide. Cob(I)yrinate a,c diamide + ATP <=> Adenosyl cobyrinate a,c diamide + Triphosphate (R05220, EC 2.5.1.17). Catalysed by cob(I)alamin adenosyltransferase: BF9343_3975, BF9343_2452.
* Uroporphyrinogen I => Coproporphyrinogen I. Uroporphyrinogen I <=> Coproporphyrinogen I + 4 CO2 (R04972, EC 4.1.1.37). Catalysed by uroporphyrinogen decarboxylase: BF9343_2814.
* Fe2+ => Fe3+. Oxygen + 4 Fe2+ + 4 H+ <=> 4 Fe3+ + 2 H2O (R00078, EC 1.16.3.1). Catalysed by bacterioferritin: BF9343_3186.
* Cob(I)alamin => Cobamide coenzyme. ATP + Cob(I)alamin <=> Triphosphate + Cobamide coenzyme (R01492, EC 2.5.1.17). Catalysed by cob(I)alamin adenosyltransferase: BF9343_3975, BF9343_2452.
* L-Threonine O-3-phosphate => D-1-Aminopropan-2-ol O-phosphate. L-Threonine O-3-phosphate <=> D-1-Aminopropan-2-ol O-phosphate + CO2 (R06530, EC 4.1.1.81). Catalysed by threonine-phosphate decarboxylase: BF9343_2442.
* Cobinamide => Adenosyl cobinamide. ATP + Cobinamide <=> Triphosphate + Adenosyl cobinamide (R07268, EC 2.5.1.17). Catalysed by cob(I)alamin adenosyltransferase: BF9343_3975, BF9343_2452.

Modules complete in this genome
* Cobalamin biosynthesis, cobyrinate a,c-diamide => cobalamin (M00122)
